A KEGG organism pathway
Organism: Enterobacter pasteurii (Prokaryotes > Bacteria > Enterobacteria > Enterobacter) (part 4 of 10)
Derived from the reference map by orthology, which does not show that the pathway is active here.

Reaction sequence 29:
1) D-Erythrose 4-phosphate <=> 4-Phospho-D-erythronate. D-Erythrose 4-phosphate + NAD+ + H2O <=> 4-Phospho-D-erythronate + NADH + H+ (R01825, EC 1.2.1.72). Catalysed by D-erythrose 4-phosphate dehydrogenase: epd (HWQ17_17460).
2) 4-Phospho-D-erythronate <=> 2-Oxo-3-hydroxy-4-phosphobutanoate. 4-Phospho-D-erythronate + NAD+ <=> 2-Oxo-3-hydroxy-4-phosphobutanoate + NADH + H+ (R04210, EC 1.1.1.290). Catalysed by erythronate-4-phosphate dehydrogenase: pdxB (HWQ17_20205).
3) 2-Oxo-3-hydroxy-4-phosphobutanoate <=> O-Phospho-4-hydroxy-L-threonine. O-Phospho-4-hydroxy-L-threonine + 2-Oxoglutarate <=> 2-Oxo-3-hydroxy-4-phosphobutanoate + L-Glutamate (R05085, EC 2.6.1.52). Catalysed by phosphoserine aminotransferase: serC (HWQ17_05125).
4) O-Phospho-4-hydroxy-L-threonine <=> 2-Amino-3-oxo-4-phosphonooxybutyrate. O-Phospho-4-hydroxy-L-threonine + NAD+ <=> 2-Amino-3-oxo-4-phosphonooxybutyrate + NADH + H+ (R05681, EC 1.1.1.262). Catalysed by 4-hydroxythreonine-4-phosphate dehydrogenase: pdxA (HWQ17_09085).
5) 2-Amino-3-oxo-4-phosphonooxybutyrate <=> 3-Amino-2-oxopropyl phosphate. 2-Amino-3-oxo-4-phosphonooxybutyrate <=> 3-Amino-2-oxopropyl phosphate + CO2 (R07406, EC 1.1.1.262). Catalysed by 4-hydroxythreonine-4-phosphate dehydrogenase: pdxA.
6) 3-Amino-2-oxopropyl phosphate <=> Pyridoxine phosphate. 3-Amino-2-oxopropyl phosphate + 1-Deoxy-D-xylulose 5-phosphate <=> Pyridoxine phosphate + Orthophosphate + 2 H2O (R05838, EC 2.6.99.2). Catalysed by pyridoxine 5-phosphate synthase: pdxJ (HWQ17_19280).
7) Pyridoxine phosphate <=> Pyridoxal phosphate. Pyridoxine phosphate + Oxygen <=> Hydrogen peroxide + Pyridoxal phosphate (R00278, EC 1.4.3.5). Catalysed by pyridoxamine 5'-phosphate oxidase: pdxH (HWQ17_03110).

Reaction sequence 30:
1) D-Fructose 6-phosphate <=> D-Glucosamine 6-phosphate. L-Glutamine + D-Fructose 6-phosphate <=> L-Glutamate + D-Glucosamine 6-phosphate (R00768, EC 2.6.1.16). Catalysed by glutamine---fructose-6-phosphate transaminase (isomerizing): glmS (HWQ17_13380).
2) D-Glucosamine 6-phosphate <=> alpha-D-Glucosamine 1-phosphate. alpha-D-Glucosamine 1-phosphate <=> D-Glucosamine 6-phosphate (R02060, EC 5.4.2.10). Catalysed by phosphoglucosamine mutase: glmM (HWQ17_16135).
3) alpha-D-Glucosamine 1-phosphate <=> N-Acetyl-alpha-D-glucosamine 1-phosphate. Acetyl-CoA + alpha-D-Glucosamine 1-phosphate <=> CoA + N-Acetyl-alpha-D-glucosamine 1-phosphate (R05332, EC 2.3.1.157). Catalysed by bifunctional UDP-N-acetylglucosamine pyrophosphorylase / glucosamine-1-phosphate N-acetyltransferase: glmU (HWQ17_13385).
4) N-Acetyl-alpha-D-glucosamine 1-phosphate <=> UDP-N-acetyl-alpha-D-glucosamine. UTP + N-Acetyl-alpha-D-glucosamine 1-phosphate <=> Diphosphate + UDP-N-acetyl-alpha-D-glucosamine (R00416, EC 2.7.7.23). Catalysed by bifunctional UDP-N-acetylglucosamine pyrophosphorylase / glucosamine-1-phosphate N-acetyltransferase: glmU.
5) UDP-N-acetyl-alpha-D-glucosamine <=> UDP-N-acetyl-3-(1-carboxyvinyl)-D-glucosamine. Phosphoenolpyruvate + UDP-N-acetyl-alpha-D-glucosamine <=> UDP-N-acetyl-3-(1-carboxyvinyl)-D-glucosamine + Orthophosphate (R00660, EC 2.5.1.7). Catalysed by UDP-N-acetylglucosamine 1-carboxyvinyltransferase: murA (HWQ17_16060).
6) UDP-N-acetyl-3-(1-carboxyvinyl)-D-glucosamine <=> UDP-N-acetylmuramate. UDP-N-acetylmuramate + NAD+ <=> UDP-N-acetyl-3-(1-carboxyvinyl)-D-glucosamine + NADH + H+ (R03191, EC 1.3.1.98). Catalysed by UDP-N-acetylmuramate dehydrogenase: murB (HWQ17_14405). Alternatively: UDP-N-acetylmuramate + NADP+ <=> UDP-N-acetyl-3-(1-carboxyvinyl)-D-glucosamine + NADPH + H+ (R03192, EC 1.3.1.98). Catalysed by UDP-N-acetylmuramate dehydrogenase: murB.

Reaction sequence 31:
1) Chorismate <=> Anthranilate. Chorismate + Ammonia <=> Anthranilate + Pyruvate + H2O (R00985, EC 4.1.3.27). Catalysed by anthranilate synthase component I: HWQ17_00620; anthranilate synthase/phosphoribosyltransferase: trpD (HWQ17_00615). Alternatively: Chorismate + L-Glutamine <=> Anthranilate + Pyruvate + L-Glutamate (R00986, EC 4.1.3.27). Catalysed by anthranilate synthase component I: HWQ17_00620; anthranilate synthase/phosphoribosyltransferase: trpD.
2) Anthranilate <=> N-(5-Phospho-D-ribosyl)anthranilate. N-(5-Phospho-D-ribosyl)anthranilate + Diphosphate <=> Anthranilate + 5-Phospho-alpha-D-ribose 1-diphosphate (R01073, EC 2.4.2.18). Catalysed by anthranilate synthase/phosphoribosyltransferase: trpD.
3) N-(5-Phospho-D-ribosyl)anthranilate <=> 1-(2-Carboxyphenylamino)-1-deoxy-D-ribulose 5-phosphate (R03509, EC 5.3.1.24). Catalysed by indole-3-glycerol phosphate synthase / phosphoribosylanthranilate isomerase: trpCF (HWQ17_00610).
4) 1-(2-Carboxyphenylamino)-1-deoxy-D-ribulose 5-phosphate <=> Indoleglycerol phosphate. 1-(2-Carboxyphenylamino)-1-deoxy-D-ribulose 5-phosphate <=> Indoleglycerol phosphate + CO2 + H2O (R03508, EC 4.1.1.48). Catalysed by indole-3-glycerol phosphate synthase / phosphoribosylanthranilate isomerase: trpCF.
5) Indoleglycerol phosphate <=> L-Tryptophan. L-Serine + Indoleglycerol phosphate <=> L-Tryptophan + D-Glyceraldehyde 3-phosphate + H2O (R02722, EC 4.2.1.20). Catalysed by tryptophan synthase alpha chain: trpA (HWQ17_00600); tryptophan synthase beta chain: trpB (HWQ17_00605).

Reaction sequence 32:
1) L-Glutamine <=> Carbamoyl phosphate. 2 ATP + L-Glutamine + HCO3- + H2O <=> 2 ADP + Orthophosphate + L-Glutamate + Carbamoyl phosphate (R00575, EC 6.3.5.5). Catalysed by carbamoyl-phosphate synthase large subunit: carB (HWQ17_09130); carbamoyl-phosphate synthase small subunit: carA (HWQ17_09135).
2) Carbamoyl phosphate <=> N-Carbamoyl-L-aspartate. Carbamoyl phosphate + L-Aspartate <=> Orthophosphate + N-Carbamoyl-L-aspartate (R01397, EC 2.1.3.2). Catalysed by aspartate carbamoyltransferase catalytic subunit: pyrB (HWQ17_09990); aspartate carbamoyltransferase regulatory subunit: pyrI (HWQ17_09995).
3) N-Carbamoyl-L-aspartate <=> (S)-Dihydroorotate. (S)-Dihydroorotate + H2O <=> N-Carbamoyl-L-aspartate (R01993, EC 3.5.2.3). Catalysed by dihydroorotase: pyrC (HWQ17_04360), HWQ17_10070.
4) (S)-Dihydroorotate <=> Orotate. (S)-Dihydroorotate + Quinone <=> Orotate + Hydroquinone (R01868, EC 1.3.5.2). Catalysed by dihydroorotate dehydrogenase: pyrD (HWQ17_04975).
5) Orotate + 5-Phospho-alpha-D-ribose 1-diphosphate <=> Orotidine 5'-phosphate. Orotidine 5'-phosphate + Diphosphate <=> Orotate + 5-Phospho-alpha-D-ribose 1-diphosphate (R01870, EC 2.4.2.10). Catalysed by orotate phosphoribosyltransferase: pyrE (HWQ17_12475).
6) Orotidine 5'-phosphate <=> UMP. Orotidine 5'-phosphate <=> UMP + CO2 (R00965, EC 4.1.1.23). Catalysed by orotidine-5'-phosphate decarboxylase: pyrF (HWQ17_00710).

Reaction sequence 33:
1) Acetyl-CoA + Oxaloacetate <=> Citrate. Reaction R00351 (HWQ17_06265), as in step 1 of reaction sequence 3.
2) Citrate <=> cis-Aconitate. Reaction R01325 (acnB, acnA), as in step 2 of reaction sequence 3.
3) cis-Aconitate <=> Isocitrate. Reaction R01900 (acnB, acnA), as in step 2 of reaction sequence 3.
4) Isocitrate <=> Glyoxylate. Isocitrate <=> Succinate + Glyoxylate (R00479, EC 4.1.3.1). Catalysed by isocitrate/methylisocitrate lyase: aceA (HWQ17_11720).
5) Acetyl-CoA + Glyoxylate <=> (S)-Malate. (S)-Malate + CoA <=> Acetyl-CoA + H2O + Glyoxylate (R00472, EC 2.3.3.9). Catalysed by malate synthase: aceB (HWQ17_11725).
6) (S)-Malate <=> Oxaloacetate. Reaction R00342 (mdh), as in step 10 of reaction sequence 3.

Reaction sequence 34:
1) D-Glucose 1-phosphate <=> ADP-glucose. ATP + D-Glucose 1-phosphate <=> Diphosphate + ADP-glucose (R00948, EC 2.7.7.27). Catalysed by glucose-1-phosphate adenylyltransferase: glgC (HWQ17_14915).
2) ADP-glucose <=> Amylose. ADP-glucose + Amylose <=> ADP + Amylose (R02421, EC 2.4.1.21). Catalysed by starch synthase: glgA (HWQ17_14920).
3) Amylose <=> Starch (R02110, EC 2.4.1.18). Catalysed by 1,4-alpha-glucan branching enzyme: glgB (HWQ17_14905).
4) Starch <=> Maltodextrin. Starch + n H2O <=> (n+1) Maltodextrin (R11261, EC 3.2.1.68). Catalysed by isoamylase: glgX (HWQ17_01670).
5) Maltodextrin <=> 1-alpha-D-[(1->4)-alpha-D-Glucosyl](n-1)-alpha-D-glucopyranoside (R01824, EC 5.4.99.15). Catalysed by (1->4)-alpha-D-glucan 1-alpha-D-glucosylmutase: treY (HWQ17_01665).
6) 1-alpha-D-[(1->4)-alpha-D-Glucosyl](n-1)-alpha-D-glucopyranoside <=> alpha,alpha-Trehalose. 1-alpha-D-[(1->4)-alpha-D-Glucosyl](n-1)-alpha-D-glucopyranoside + H2O <=> alpha,alpha-Trehalose + Maltodextrin (R11256, EC 3.2.1.141). Catalysed by maltooligosyltrehalose trehalohydrolase: treZ (HWQ17_01660).

Reaction sequence 35:
1) UDP <=> dUDP. Reaction R02018 (nrdE, nrdA, nrdF, nrdB), as in step 7 of reaction sequence 22.
2) dUDP <=> dUTP. Reaction R02331 (ndk), as in step 8 of reaction sequence 22.
3) dUTP <=> dUMP. dUTP + H2O <=> dUMP + Diphosphate (R02100, EC 3.6.1.23). Catalysed by dUTP diphosphatase: dut (HWQ17_12465).
4) dUMP <=> dTMP. dUMP + 5,10-Methylenetetrahydrofolate <=> Dihydrofolate + dTMP (R02101, EC 2.1.1.45). Catalysed by thymidylate synthase: thyA (HWQ17_17945).
5) dTMP <=> dTDP. ATP + dTMP <=> ADP + dTDP (R02094, EC 2.7.4.9). Catalysed by dTMP kinase: HWQ17_04180.
6) dTDP <=> dTTP. ATP + dTDP <=> ADP + dTTP (R02093, EC 2.7.4.6). Catalysed by nucleoside-diphosphate kinase: ndk.

Reaction sequence 36:
1) L-Glutamate <=> N-Acetyl-L-glutamate. Acetyl-CoA + L-Glutamate <=> CoA + N-Acetyl-L-glutamate (R00259, EC 2.3.1.1). Catalysed by amino-acid N-acetyltransferase: argA (HWQ17_17990).
2) N-Acetyl-L-glutamate <=> N-Acetyl-L-glutamate 5-phosphate. ATP + N-Acetyl-L-glutamate <=> ADP + N-Acetyl-L-glutamate 5-phosphate (R02649, EC 2.7.2.8). Catalysed by acetylglutamate kinase: argB (HWQ17_14040).
3) N-Acetyl-L-glutamate 5-phosphate <=> N-Acetyl-L-glutamate 5-semialdehyde. N-Acetyl-L-glutamate 5-semialdehyde + Orthophosphate + NADP+ <=> N-Acetyl-L-glutamate 5-phosphate + NADPH + H+ (R03443, EC 1.2.1.38). Catalysed by N-acetyl-gamma-glutamyl-phosphate reductase: argC (HWQ17_14035).
4) N-Acetyl-L-glutamate 5-semialdehyde <=> N-Acetylornithine. N-Acetylornithine + 2-Oxoglutarate <=> N-Acetyl-L-glutamate 5-semialdehyde + L-Glutamate (R02283, EC 2.6.1.11). Catalysed by acetylornithine/N-succinyldiaminopimelate aminotransferase: HWQ17_15165.
5) N-Acetylornithine <=> L-Ornithine. N-Acetylornithine + H2O <=> Acetate + L-Ornithine (R00669, EC 3.5.1.16). Catalysed by acetylornithine deacetylase: argE (HWQ17_14030).

Reaction sequence 37:
1) IMP <=> Xanthosine 5'-phosphate. IMP + NAD+ + H2O <=> Xanthosine 5'-phosphate + NADH + H+ (R01130, EC 1.1.1.205). Catalysed by IMP dehydrogenase: guaB (HWQ17_19565).
2) Xanthosine 5'-phosphate <=> GMP. ATP + Xanthosine 5'-phosphate + Ammonia <=> AMP + Diphosphate + GMP (R01230, EC 6.3.5.2). Catalysed by GMP synthase (glutamine-hydrolysing): guaA (HWQ17_19570). Alternatively: ATP + Xanthosine 5'-phosphate + L-Glutamine + H2O <=> AMP + Diphosphate + GMP + L-Glutamate (R01231, EC 6.3.5.2). Catalysed by GMP synthase (glutamine-hydrolysing): guaA.
3) GMP <=> GDP. ATP + GMP <=> ADP + GDP (R00332, EC 2.7.4.8). Catalysed by guanylate kinase: gmk (HWQ17_12765).
4) GDP <=> GTP. ATP + GDP <=> ADP + GTP (R00330, EC 2.7.4.6). Catalysed by nucleoside-diphosphate kinase: ndk.

Reaction sequence 38:
1) UMP <=> UDP. ATP + UMP <=> ADP + UDP (R00158, EC 2.7.4.22). Catalysed by uridylate kinase: pyrH (HWQ17_08505).
2) UDP <=> UTP. ATP + UDP <=> ADP + UTP (R00156, EC 2.7.4.6). Catalysed by nucleoside-diphosphate kinase: ndk.
3) UTP <=> CTP. ATP + UTP + Ammonia <=> ADP + Orthophosphate + CTP (R00571, EC 6.3.4.2). Catalysed by CTP synthase: pyrG (HWQ17_18140). Alternatively: ATP + UTP + L-Glutamine + H2O <=> ADP + Orthophosphate + CTP + L-Glutamate (R00573, EC 6.3.4.2). Catalysed by CTP synthase: pyrG.
4) CTP <=> CDP. ATP + CDP <=> ADP + CTP (R00570, EC 2.7.4.6). Catalysed by nucleoside-diphosphate kinase: ndk.

Reaction sequence 39:
1) D-Glucuronate <=> D-Fructuronate (R01482, EC 5.3.1.12). Catalysed by glucuronate isomerase: uxaC (HWQ17_02605), uxaC (HWQ17_16480).
2) D-Fructuronate <=> D-Mannonate. D-Mannonate + NAD+ <=> D-Fructuronate + NADH + H+ (R02454, EC 1.1.1.57). Catalysed by fructuronate reductase: HWQ17_02595.
3) D-Mannonate <=> 2-Dehydro-3-deoxy-D-gluconate. D-Mannonate <=> 2-Dehydro-3-deoxy-D-gluconate + H2O (R05606, EC 4.2.1.8). Catalysed by mannonate dehydratase: uxuA (HWQ17_20745); mannonate dehydratase: rspA (HWQ17_02620).
4) 2-Dehydro-3-deoxy-D-gluconate <=> 2-Dehydro-3-deoxy-6-phospho-D-gluconate. ATP + 2-Dehydro-3-deoxy-D-gluconate <=> ADP + 2-Dehydro-3-deoxy-6-phospho-D-gluconate (R01541, EC 2.7.1.45). Catalysed by 2-dehydro-3-deoxygluconokinase: HWQ17_11985, HWQ17_14475.
5) 2-Dehydro-3-deoxy-6-phospho-D-gluconate <=> Pyruvate + D-Glyceraldehyde 3-phosphate. 2-Dehydro-3-deoxy-6-phospho-D-gluconate <=> D-Glyceraldehyde 3-phosphate + Pyruvate (R05605, EC 4.1.2.14). Catalysed by 2-dehydro-3-deoxyphosphogluconate aldolase / (4S)-4-hydroxy-2-oxoglutarate aldolase: kdgA (HWQ17_22300).

Reaction sequence 40:
1) Sedoheptulose 7-phosphate <=> D-glycero-beta-D-manno-Heptose 7-phosphate (R05645, EC 5.3.1.28). Catalysed by D-sedoheptulose 7-phosphate isomerase: lpcA (HWQ17_08115).
2) D-glycero-beta-D-manno-Heptose 7-phosphate <=> D-glycero-beta-D-manno-Heptose 1,7-bisphosphate. ATP + D-glycero-beta-D-manno-Heptose 7-phosphate <=> ADP + D-glycero-beta-D-manno-Heptose 1,7-bisphosphate (R05646, EC 2.7.1.167). Catalysed by D-beta-D-heptose 7-phosphate kinase / D-beta-D-heptose 1-phosphate adenosyltransferase: hldE (HWQ17_16885).
3) D-glycero-beta-D-manno-Heptose 1,7-bisphosphate <=> D-glycero-beta-D-manno-Heptose 1-phosphate. D-glycero-beta-D-manno-Heptose 1,7-bisphosphate + H2O <=> D-glycero-beta-D-manno-Heptose 1-phosphate + Orthophosphate (R05647, EC 3.1.3.82). Catalysed by D-glycero-D-manno-heptose 1,7-bisphosphate phosphatase: gmhB (HWQ17_08360).
4) D-glycero-beta-D-manno-Heptose 1-phosphate <=> ADP-D-glycero-beta-D-manno-heptose. ATP + D-glycero-beta-D-manno-Heptose 1-phosphate <=> Diphosphate + ADP-D-glycero-beta-D-manno-heptose (R05644, EC 2.7.7.70). Catalysed by D-beta-D-heptose 7-phosphate kinase / D-beta-D-heptose 1-phosphate adenosyltransferase: hldE.
5) ADP-D-glycero-beta-D-manno-heptose <=> ADP-L-glycero-beta-D-manno-heptose (R05176, EC 5.1.3.20). Catalysed by ADP-L-glycero-D-manno-heptose 6-epimerase: rfaD (HWQ17_12370).

Reaction sequence 41:
1) L-Valine <=> 3-Methyl-2-oxobutanoic acid. Reaction R01214 (ilvE), as in step 5 of reaction sequence 7.
2) 3-Methyl-2-oxobutanoic acid <=> 2-Dehydropantoate. 5,10-Methylenetetrahydrofolate + 3-Methyl-2-oxobutanoic acid + H2O <=> Tetrahydrofolate + 2-Dehydropantoate (R01226, EC 2.1.2.11). Catalysed by 3-methyl-2-oxobutanoate hydroxymethyltransferase: panB (HWQ17_08645).
3) 2-Dehydropantoate <=> (R)-Pantoate. (R)-Pantoate + NADP+ <=> 2-Dehydropantoate + NADPH + H+ (R02472, EC 1.1.1.169). Catalysed by 2-dehydropantoate 2-reductase: panE (HWQ17_07665).
4) New starting compound: L-Aspartate <=> beta-Alanine. L-Aspartate <=> beta-Alanine + CO2 (R00489, EC 4.1.1.11). Catalysed by aspartate 1-decarboxylase: panD (HWQ17_08655).
5) (R)-Pantoate + beta-Alanine <=> Pantothenate. ATP + (R)-Pantoate + beta-Alanine <=> AMP + Diphosphate + Pantothenate (R02473, EC 6.3.2.1). Catalysed by pantoate--beta-alanine ligase: panC (HWQ17_08650).

Reaction sequence 42:
1) Pantothenate <=> D-4'-Phosphopantothenate. ATP + Pantothenate <=> ADP + D-4'-Phosphopantothenate (R03018, EC 2.7.1.33). Catalysed by type I pantothenate kinase: coaA (HWQ17_11905).
2) D-4'-Phosphopantothenate <=> (R)-4'-Phosphopantothenoyl-L-cysteine. CTP + D-4'-Phosphopantothenate + L-Cysteine <=> CMP + Diphosphate + (R)-4'-Phosphopantothenoyl-L-cysteine (R04231, EC 6.3.2.5). Catalysed by phosphopantothenoylcysteine decarboxylase / phosphopantothenate---cysteine ligase: coaBC (HWQ17_12460).
3) (R)-4'-Phosphopantothenoyl-L-cysteine <=> Pantetheine 4'-phosphate. (R)-4'-Phosphopantothenoyl-L-cysteine <=> Pantetheine 4'-phosphate + CO2 (R03269, EC 4.1.1.36). Catalysed by phosphopantothenoylcysteine decarboxylase / phosphopantothenate---cysteine ligase: coaBC.
4) Pantetheine 4'-phosphate <=> Dephospho-CoA. ATP + Pantetheine 4'-phosphate <=> Diphosphate + Dephospho-CoA (R03035, EC 2.7.7.3). Catalysed by pantetheine-phosphate adenylyltransferase: coaD (HWQ17_12435).
5) Dephospho-CoA <=> CoA. ATP + Dephospho-CoA <=> ADP + CoA (R00130, EC 2.7.1.24). Catalysed by dephospho-CoA kinase: coaE (HWQ17_08840).

Reaction sequence 43:
1) Pimeloyl-[acyl-carrier protein] <=> 8-Amino-7-oxononanoate. Pimeloyl-[acyl-carrier protein] + L-Alanine <=> 8-Amino-7-oxononanoate + Acyl-carrier protein + CO2 (R10124, EC 2.3.1.47). Catalysed by 8-amino-7-oxononanoate synthase: bioF (HWQ17_05985).
2) New starting compound: Pimeloyl-CoA <=> 8-Amino-7-oxononanoate. Pimeloyl-CoA + L-Alanine <=> 8-Amino-7-oxononanoate + CoA + CO2 (R03210, EC 2.3.1.47). Catalysed by 8-amino-7-oxononanoate synthase: bioF.
3) 8-Amino-7-oxononanoate <=> 7,8-Diaminononanoate. S-Adenosyl-L-methionine + 8-Amino-7-oxononanoate <=> S-Adenosyl-4-methylthio-2-oxobutanoate + 7,8-Diaminononanoate (R03231, EC 2.6.1.62). Catalysed by adenosylmethionine---8-amino-7-oxononanoate aminotransferase: bioA (HWQ17_05995).
4) 7,8-Diaminononanoate <=> Dethiobiotin. ATP + 7,8-Diaminononanoate + CO2 <=> ADP + Orthophosphate + Dethiobiotin (R03182, EC 6.3.3.3). Catalysed by dethiobiotin synthetase: bioD (HWQ17_02755), bioD (HWQ17_05975).
5) Dethiobiotin <=> Biotin. Dethiobiotin + Sulfur donor + 2 S-Adenosyl-L-methionine + 2 e- + 2 H+ <=> Biotin + 2 L-Methionine + 2 5'-Deoxyadenosine (R01078, EC 2.8.1.6). Catalysed by biotin synthase: bioB (HWQ17_05990).

Reaction sequence 44:
1) 3,4-Dihydroxyphenylacetate <=> 2-Hydroxy-5-carboxymethylmuconate semialdehyde. 3,4-Dihydroxyphenylacetate + Oxygen <=> 2-Hydroxy-5-carboxymethylmuconate semialdehyde (R03303, EC 1.13.11.15). Catalysed by 3,4-dihydroxyphenylacetate 2,3-dioxygenase: hpaD (HWQ17_09600).
2) 2-Hydroxy-5-carboxymethylmuconate semialdehyde <=> 5-Carboxymethyl-2-hydroxymuconate. 2-Hydroxy-5-carboxymethylmuconate semialdehyde + NAD+ + H2O <=> 5-Carboxymethyl-2-hydroxymuconate + NADH + H+ (R04418, EC 1.2.1.60). Catalysed by 5-carboxymethyl-2-hydroxymuconic-semialdehyde dehydrogenase: hpaE (HWQ17_09595).
3) 5-Carboxymethyl-2-hydroxymuconate <=> 5-Carboxy-2-oxohept-3-enedioate (R04379, EC 5.3.3.10). Catalysed by 5-carboxymethyl-2-hydroxymuconate isomerase: HWQ17_09605.
4) 5-Carboxy-2-oxohept-3-enedioate <=> 2-Hydroxyhepta-2,4-dienedioate. 5-Carboxy-2-oxohept-3-enedioate <=> 2-Hydroxyhepta-2,4-dienedioate + CO2 (R04380, EC 4.1.1.68). Catalysed by 5-oxopent-3-ene-1,2,5-tricarboxylate decarboxylase / 2-hydroxyhepta-2,4-diene-1,7-dioate isomerase: HWQ17_09590.
5) 2-Hydroxyhepta-2,4-dienedioate <=> 2-Oxohept-3-enedioate. 2-Oxohept-3-enedioate <=> 2-Hydroxyhepta-2,4-dienedioate (R04134, EC 5.3.3.-). Catalysed by 5-oxopent-3-ene-1,2,5-tricarboxylate decarboxylase / 2-hydroxyhepta-2,4-diene-1,7-dioate isomerase: HWQ17_09590.

Reaction sequence 45:
1) Ascorbate <=> L-Ascorbate 6-phosphate. Protein N(pi)-phospho-L-histidine + Ascorbate <=> Protein histidine + L-Ascorbate 6-phosphate (R07671, EC 2.7.1.194). Catalysed by ascorbate PTS system EIIA or EIIAB component: ulaC (HWQ17_10340), HWQ17_20320; ascorbate PTS system EIIB component: ulaB (HWQ17_10345), HWQ17_20325; ascorbate PTS system EIIC component: ulaA (HWQ17_10350), HWQ17_20330.
2) L-Ascorbate 6-phosphate <=> 3-Dehydro-L-gulonate 6-phosphate. L-Ascorbate 6-phosphate + H2O <=> 3-Dehydro-L-gulonate 6-phosphate (R07677, EC 3.1.1.-). Catalysed by L-ascorbate 6-phosphate lactonase: ulaG (HWQ17_10355).
3) 3-Dehydro-L-gulonate 6-phosphate <=> L-Xylulose 5-phosphate. 3-Dehydro-L-gulonate 6-phosphate + H+ <=> L-Xylulose 5-phosphate + CO2 (R07125, EC 4.1.1.85). Catalysed by 3-dehydro-L-gulonate-6-phosphate decarboxylase: ulaD (HWQ17_10335).
4) L-Xylulose 5-phosphate <=> L-Ribulose 5-phosphate. L-Ribulose 5-phosphate <=> L-Xylulose 5-phosphate (R03244, EC 5.1.3.22). Catalysed by L-ribulose-5-phosphate 3-epimerase: HWQ17_10330.
5) L-Ribulose 5-phosphate <=> D-Xylulose 5-phosphate (R05850, EC 5.1.3.4). Catalysed by L-ribulose-5-phosphate 4-epimerase: araD (HWQ17_09050), HWQ17_10325.

Reaction sequence 46:
1) D-Galactonate <=> 2-Dehydro-3-deoxy-D-galactonate. D-Galactonate <=> 2-Dehydro-3-deoxy-D-galactonate + H2O (R03033, EC 4.2.1.6). Catalysed by galactonate dehydratase: dgoD (HWQ17_13245).
2) 2-Dehydro-3-deoxy-D-galactonate <=> 2-Dehydro-3-deoxy-6-phospho-D-galactonate. ATP + 2-Dehydro-3-deoxy-D-galactonate <=> ADP + 2-Dehydro-3-deoxy-6-phospho-D-galactonate (R03387, EC 2.7.1.58). Catalysed by 2-dehydro-3-deoxygalactonokinase: HWQ17_13255.
3) 2-Dehydro-3-deoxy-6-phospho-D-galactonate <=> D-Glyceraldehyde 3-phosphate. 2-Dehydro-3-deoxy-6-phospho-D-galactonate <=> Pyruvate + D-Glyceraldehyde 3-phosphate (R01064, EC 4.1.2.21). Catalysed by 2-dehydro-3-deoxyphosphogalactonate aldolase: HWQ17_13250.
4) D-Glyceraldehyde 3-phosphate <=> 3-Phospho-D-glyceroyl phosphate. Reaction R01061 (gapA, gap), as in step 6 of reaction sequence 12.
5) 3-Phospho-D-glyceroyl phosphate <=> 3-Phospho-D-glycerate. Reaction R01512 (pgk), as in step 7 of reaction sequence 12.

Reaction sequence 47:
1) D-Galacturonate <=> D-Tagaturonate (R01983, EC 5.3.1.12). Catalysed by glucuronate isomerase: uxaC.
2) D-Tagaturonate <=> D-Altronate. D-Altronate + NAD+ <=> D-Tagaturonate + NADH + H+ (R02555, EC 1.1.1.58). Catalysed by tagaturonate reductase: HWQ17_01840.
3) D-Altronate <=> 2-Dehydro-3-deoxy-D-gluconate. D-Altronate <=> 2-Dehydro-3-deoxy-D-gluconate + H2O (R01540, EC 4.2.1.7). Catalysed by altronate hydrolase: HWQ17_16485.
4) 2-Dehydro-3-deoxy-D-gluconate <=> 2-Dehydro-3-deoxy-6-phospho-D-gluconate. Reaction R01541 (HWQ17_11985, HWQ17_14475), as in step 4 of reaction sequence 39.
5) 2-Dehydro-3-deoxy-6-phospho-D-gluconate <=> Pyruvate + D-Glyceraldehyde 3-phosphate. Reaction R05605 (kdgA), as in step 5 of reaction sequence 39.

Reaction sequence 48:
1) L-Arginine <=> N2-Succinyl-L-arginine. Succinyl-CoA + L-Arginine <=> CoA + N2-Succinyl-L-arginine (R00832, EC 2.3.1.109). Catalysed by arginine N-succinyltransferase: astA (HWQ17_03740).
2) N2-Succinyl-L-arginine <=> N2-Succinyl-L-ornithine. N2-Succinyl-L-arginine + 2 H2O <=> N2-Succinyl-L-ornithine + CO2 + 2 Ammonia (R04189, EC 3.5.3.23). Catalysed by succinylarginine dihydrolase: astB (HWQ17_03730).
3) N2-Succinyl-L-ornithine <=> N-Succinyl-L-glutamate 5-semialdehyde. N2-Succinyl-L-ornithine + 2-Oxoglutarate <=> N-Succinyl-L-glutamate 5-semialdehyde + L-Glutamate (R04217, EC 2.6.1.81). Catalysed by succinylornithine aminotransferase: HWQ17_03745.
4) N-Succinyl-L-glutamate 5-semialdehyde <=> N-Succinyl-L-glutamate. N-Succinyl-L-glutamate 5-semialdehyde + NAD+ + H2O <=> N-Succinyl-L-glutamate + NADH + H+ (R05049, EC 1.2.1.71). Catalysed by succinylglutamic semialdehyde dehydrogenase: astD (HWQ17_03735).
5) N-Succinyl-L-glutamate <=> L-Glutamate. N-Succinyl-L-glutamate + H2O <=> L-Glutamate + Succinate (R00411, EC 3.5.1.96). Catalysed by succinylglutamate desuccinylase: astE (HWQ17_03725).

Reaction sequence 49:
1) GTP <=> (8S)-3',8-Cyclo-7,8-dihydroguanosine 5'-triphosphate. GTP + S-Adenosyl-L-methionine + Reduced acceptor <=> (8S)-3',8-Cyclo-7,8-dihydroguanosine 5'-triphosphate + 5'-Deoxyadenosine + L-Methionine + Acceptor (R09394, EC 4.1.99.22). Catalysed by GTP 3',8-cyclase: moaA (HWQ17_05955).
2) (8S)-3',8-Cyclo-7,8-dihydroguanosine 5'-triphosphate <=> Precursor Z. (8S)-3',8-Cyclo-7,8-dihydroguanosine 5'-triphosphate + H2O <=> Precursor Z + Diphosphate (R11372, EC 4.6.1.17). Catalysed by cyclic pyranopterin monophosphate synthase: moaC (HWQ17_05945).
3) Precursor Z <=> Molybdopterin. Precursor Z + 2 Thiocarboxy-[sulfur-carrier protein] <=> Molybdopterin + 2 Sulfur-carrier protein (R09395, EC 2.8.1.12). Catalysed by molybdopterin synthase catalytic subunit: moaE (HWQ17_05935).
4) Molybdopterin <=> Adenylated molybdopterin. ATP + Molybdopterin <=> Diphosphate + Adenylated molybdopterin (R09726, EC 2.7.7.75). Catalysed by molybdopterin adenylyltransferase: moaB (HWQ17_05950); molybdopterin adenylyltransferase: mog (HWQ17_09230).
5) Adenylated molybdopterin <=> Molybdoenzyme molybdenum cofactor. Adenylated molybdopterin + Molybdate <=> Molybdoenzyme molybdenum cofactor + AMP + H2O (R09735, EC 2.10.1.1). Catalysed by molybdopterin molybdotransferase: moeA (HWQ17_05610).

Reaction sequence 50:
1) Uracil <=> (Z)-3-Ureidoacrylate peracid. Uracil + Reduced FMN + Oxygen <=> (Z)-3-Ureidoacrylate peracid + FMN (R09936, EC 1.14.99.46). Catalysed by pyrimidine oxygenase: rutA (HWQ17_04590); flavin reductase: rutF (HWQ17_04615), HWQ17_22705.
2) (Z)-3-Ureidoacrylate peracid <=> (Z)-3-Peroxyaminoacrylate. (Z)-3-Ureidoacrylate peracid + H2O <=> (Z)-3-Peroxyaminoacrylate + Carbamate (R09947, EC 3.5.1.110). Catalysed by ureidoacrylate peracid hydrolase: rutB (HWQ17_04595).
3) (Z)-3-Peroxyaminoacrylate <=> Aminoacrylate (R09982). Catalysed by aminoacrylate peracid reductase: rutC (HWQ17_04600).
4) Aminoacrylate <=> 3-Oxopropanoate. Aminoacrylate + H2O <=> 3-Oxopropanoate + Ammonia (R09983, EC 3.5.1.-). Catalysed by aminoacrylate hydrolase: rutD (HWQ17_04605).
5) 3-Oxopropanoate <=> 3-Hydroxypropanoate. 3-Hydroxypropanoate + NADP+ <=> 3-Oxopropanoate + NADPH + H+ (R09289, EC 1.1.1.-). Catalysed by 3-hydroxypropanoate dehydrogenase: HWQ17_04610; 3-hydroxy acid dehydrogenase / malonic semialdehyde reductase: ydfG (HWQ17_02575).

Reaction sequence 51:
1) IMP <=> N6-(1,2-Dicarboxyethyl)-AMP. GTP + IMP + L-Aspartate <=> GDP + Orthophosphate + N6-(1,2-Dicarboxyethyl)-AMP (R01135, EC 6.3.4.4). Catalysed by adenylosuccinate synthase: HWQ17_10410.
2) N6-(1,2-Dicarboxyethyl)-AMP <=> AMP. N6-(1,2-Dicarboxyethyl)-AMP <=> Fumarate + AMP (R01083, EC 4.3.2.2). Catalysed by adenylosuccinate lyase: purB.
3) AMP <=> ADP. ATP + AMP <=> 2 ADP (R00127, EC 2.7.4.3). Catalysed by adenylate kinase: adk (HWQ17_07370).
4) ADP <=> ATP. ATP + NDP <=> ADP + Nucleoside triphosphate (R00331, EC 2.7.4.6). Catalysed by nucleoside-diphosphate kinase: ndk.

Reaction sequence 52:
1) L-Arginine <=> Agmatine. L-Arginine <=> Agmatine + CO2 (R00566, EC 4.1.1.19). Catalysed by arginine decarboxylase: speA (HWQ17_17365).
2) Agmatine <=> Putrescine. Agmatine + H2O <=> Putrescine + Urea (R01157, EC 3.5.3.11). Catalysed by agmatinase: speB (HWQ17_17370).
3) New starting compound: S-Adenosyl-L-methionine <=> S-Adenosylmethioninamine. Reaction R00178 (speD), as in step 2 of reaction sequence 8.
4) S-Adenosylmethioninamine + Putrescine <=> Spermidine. Reaction R01920 (speE), as in step 3 of reaction sequence 8.

Reaction sequence 53:
1) D-Ribulose 5-phosphate <=> D-Arabinose 5-phosphate. D-Arabinose 5-phosphate <=> D-Ribulose 5-phosphate (R01530, EC 5.3.1.13). Catalysed by arabinose-5-phosphate isomerase: kdsD (HWQ17_16020).
2) D-Arabinose 5-phosphate <=> 3-Deoxy-D-manno-octulosonate 8-phosphate. 3-Deoxy-D-manno-octulosonate 8-phosphate + Orthophosphate <=> Phosphoenolpyruvate + D-Arabinose 5-phosphate + H2O (R03254, EC 2.5.1.55). Catalysed by 2-dehydro-3-deoxyphosphooctonate aldolase (KDO 8-P synthase): kdsA (HWQ17_00310).
3) 3-Deoxy-D-manno-octulosonate 8-phosphate <=> 3-Deoxy-D-manno-octulosonate. 3-Deoxy-D-manno-octulosonate 8-phosphate + H2O <=> 3-Deoxy-D-manno-octulosonate + Orthophosphate (R03350, EC 3.1.3.45). Catalysed by 3-deoxy-D-manno-octulosonate 8-phosphate phosphatase (KDO 8-P phosphatase): kdsC (HWQ17_16015).
4) 3-Deoxy-D-manno-octulosonate <=> CMP-3-deoxy-D-manno-octulosonate. CTP + 3-Deoxy-D-manno-octulosonate <=> Diphosphate + CMP-3-deoxy-D-manno-octulosonate (R03351, EC 2.7.7.38). Catalysed by 3-deoxy-manno-octulosonate cytidylyltransferase (CMP-KDO synthetase): kdsB (HWQ17_05075).

Reaction sequence 54:
1) L-Histidine <=> Urocanate. L-Histidine <=> Urocanate + Ammonia (R01168, EC 4.3.1.3). Catalysed by histidine ammonia-lyase: hutH (HWQ17_06005).
2) Urocanate <=> 4-Imidazolone-5-propanoate. 4-Imidazolone-5-propanoate <=> Urocanate + H2O (R02914, EC 4.2.1.49). Catalysed by urocanate hydratase: hutU (HWQ17_06010).

This pathway is Metabolic pathways - Enterobacter pasteurii.
KEGG pathway ept01100
